Biosynthesis of secondary metabolites - Staphylococcus kloosii (part 1 of 2)
KEGG pathway skl01110
Organism: Staphylococcus kloosii (Prokaryotes > Bacteria > Bacilli > Staphylococcus)
Genes are placed on KEGG's reference pathway by orthology. The organism may not use every step.
Class: Pathway map

## Valine/isoleucine biosynthesis, pyruvate => valine / 2-oxobutanoate => isoleucine (module M00019, complete in this genome)
Step 1: Pyruvate <=> (S)-2-Acetolactate. (S)-2-Acetolactate + CO2 <=> 2 Pyruvate (R00226, EC 2.2.1.6). Catalysed by acetolactate synthase I/II/III large subunit: ilvB (C7J89_05695); acetolactate synthase I/III small subunit: ilvN (C7J89_05690).
Step 2: (S)-2-Acetolactate <=> 3-Hydroxy-3-methyl-2-oxobutanoic acid (R05071, EC 1.1.1.86). Catalysed by ketol-acid reductoisomerase: C7J89_05685.
Step 3: 3-Hydroxy-3-methyl-2-oxobutanoic acid <=> (R)-2,3-Dihydroxy-3-methylbutanoate. (R)-2,3-Dihydroxy-3-methylbutanoate + NADP+ <=> 3-Hydroxy-3-methyl-2-oxobutanoic acid + NADPH + H+ (R04440, EC 1.1.1.86). Catalysed by ketol-acid reductoisomerase: C7J89_05685.
Alternative to steps 2-3: (S)-2-Acetolactate => (R)-2,3-Dihydroxy-3-methylbutanoate. (R)-2,3-Dihydroxy-3-methylbutanoate + NADP+ <=> (S)-2-Acetolactate + NADPH + H+ (R04439, EC 1.1.1.86). Catalysed by ketol-acid reductoisomerase: C7J89_05685.
Step 4: (R)-2,3-Dihydroxy-3-methylbutanoate <=> 3-Methyl-2-oxobutanoic acid. (R)-2,3-Dihydroxy-3-methylbutanoate <=> 3-Methyl-2-oxobutanoic acid + H2O (R04441, EC 4.2.1.9). Catalysed by dihydroxy-acid dehydratase: ilvD (C7J89_02660), ilvD (C7J89_05700).
Step 5: 3-Methyl-2-oxobutanoic acid <=> L-Valine. L-Valine + 2-Oxoglutarate <=> 3-Methyl-2-oxobutanoic acid + L-Glutamate (R01214, EC 2.6.1.42). Catalysed by branched-chain amino acid aminotransferase: C7J89_12670.
Step 6: New starting compound: 2-Oxobutanoate <=> (S)-2-Aceto-2-hydroxybutanoate. Pyruvate + 2-Oxobutanoate <=> (S)-2-Aceto-2-hydroxybutanoate + CO2 (R08648, EC 2.2.1.6). Catalysed by acetolactate synthase I/II/III large subunit: ilvB; acetolactate synthase I/III small subunit: ilvN.
Step 7: (S)-2-Aceto-2-hydroxybutanoate <=> (R)-3-Hydroxy-3-methyl-2-oxopentanoate (R05069, EC 1.1.1.86). Catalysed by ketol-acid reductoisomerase: C7J89_05685.
Step 8: (R)-3-Hydroxy-3-methyl-2-oxopentanoate <=> (R)-2,3-Dihydroxy-3-methylpentanoate. (R)-2,3-Dihydroxy-3-methylpentanoate + NADP+ <=> (R)-3-Hydroxy-3-methyl-2-oxopentanoate + NADPH + H+ (R05068, EC 1.1.1.86). Catalysed by ketol-acid reductoisomerase: C7J89_05685.
Step 9: (R)-2,3-Dihydroxy-3-methylpentanoate <=> (S)-3-Methyl-2-oxopentanoic acid. (R)-2,3-Dihydroxy-3-methylpentanoate <=> (S)-3-Methyl-2-oxopentanoic acid + H2O (R05070, EC 4.2.1.9). Catalysed by dihydroxy-acid dehydratase: ilvD.
Step 10: (S)-3-Methyl-2-oxopentanoic acid <=> L-Isoleucine. L-Isoleucine + 2-Oxoglutarate <=> (S)-3-Methyl-2-oxopentanoic acid + L-Glutamate (R02199, EC 2.6.1.42). Catalysed by branched-chain amino acid aminotransferase: C7J89_12670.

## Riboflavin biosynthesis, plants and bacteria, GTP => riboflavin/FMN/FAD (module M00125, complete in this genome)
Step 1: GTP <=> 2,5-Diamino-6-(5-phospho-D-ribosylamino)pyrimidin-4(3H)-one. GTP + 4 H2O <=> Formate + 2,5-Diamino-6-(5-phospho-D-ribosylamino)pyrimidin-4(3H)-one + 2 Orthophosphate (R00425, EC 3.5.4.25). Catalysed by 3,4-dihydroxy 2-butanone 4-phosphate synthase / GTP cyclohydrolase II: C7J89_07085.
Step 2: 2,5-Diamino-6-(5-phospho-D-ribosylamino)pyrimidin-4(3H)-one <=> 5-Amino-6-(5'-phosphoribosylamino)uracil. 2,5-Diamino-6-(5-phospho-D-ribosylamino)pyrimidin-4(3H)-one + H2O <=> 5-Amino-6-(5'-phosphoribosylamino)uracil + Ammonia (R03459, EC 3.5.4.26). Catalysed by diaminohydroxyphosphoribosylaminopyrimidine deaminase / 5-amino-6-(5-phosphoribosylamino)uracil reductase: ribD (C7J89_07075).
Step 3: 5-Amino-6-(5'-phosphoribosylamino)uracil <=> 5-Amino-6-(5'-phospho-D-ribitylamino)uracil. 5-Amino-6-(5'-phospho-D-ribitylamino)uracil + NADP+ <=> 5-Amino-6-(5'-phosphoribosylamino)uracil + NADPH + H+ (R03458, EC 1.1.1.193). Catalysed by diaminohydroxyphosphoribosylaminopyrimidine deaminase / 5-amino-6-(5-phosphoribosylamino)uracil reductase: ribD.
Step 4: 5-Amino-6-(5'-phospho-D-ribitylamino)uracil <=> 5-Amino-6-(1-D-ribitylamino)uracil. 5-Amino-6-(5'-phospho-D-ribitylamino)uracil + H2O <=> 5-Amino-6-(1-D-ribitylamino)uracil + Orthophosphate (R07280, EC 3.1.3.104). Catalysed by FMN hydrolase / 5-amino-6-(5-phospho-D-ribitylamino)uracil phosphatase: C7J89_03665; 5-amino-6-(5-phospho-D-ribitylamino)uracil phosphatase: C7J89_11100.
Step 5: New starting compound: D-Ribulose 5-phosphate <=> L-3,4-Dihydroxybutan-2-one 4-phosphate. D-Ribulose 5-phosphate <=> L-3,4-Dihydroxybutan-2-one 4-phosphate + Formate (R07281, EC 4.1.99.12). Catalysed by 3,4-dihydroxy 2-butanone 4-phosphate synthase / GTP cyclohydrolase II: C7J89_07085.
Step 6: 5-Amino-6-(1-D-ribitylamino)uracil + L-3,4-Dihydroxybutan-2-one 4-phosphate <=> 6,7-Dimethyl-8-(D-ribityl)lumazine. 5-Amino-6-(1-D-ribitylamino)uracil + L-3,4-Dihydroxybutan-2-one 4-phosphate <=> 6,7-Dimethyl-8-(D-ribityl)lumazine + 2 H2O + Orthophosphate (R04457, EC 2.5.1.78). Catalysed by 6,7-dimethyl-8-ribityllumazine synthase: C7J89_07090.
Step 7: 6,7-Dimethyl-8-(D-ribityl)lumazine <=> Riboflavin. 2 6,7-Dimethyl-8-(D-ribityl)lumazine <=> Riboflavin + 5-Amino-6-(1-D-ribitylamino)uracil (R00066, EC 2.5.1.9). Catalysed by riboflavin synthase: C7J89_07080.
Step 8: Riboflavin <=> FMN. ATP + Riboflavin <=> ADP + FMN (R00549, EC 2.7.1.26). Catalysed by riboflavin kinase / FMN adenylyltransferase: C7J89_09430.
Step 9: FMN <=> FAD. ATP + FMN <=> Diphosphate + FAD (R00161, EC 2.7.7.2). Catalysed by riboflavin kinase / FMN adenylyltransferase: C7J89_09430.

## Menaquinone biosynthesis, chorismate (+ polyprenyl-PP) => menaquinol (module M00116, complete in this genome)
Step 1: Chorismate <=> Isochorismate (R01717, EC 5.4.4.2). Catalysed by menaquinone-specific isochorismate synthase: C7J89_10505.
Step 2: Isochorismate <=> 2-Succinyl-5-enolpyruvyl-6-hydroxy-3-cyclohexene-1-carboxylate. Isochorismate + 2-Oxoglutarate <=> 2-Succinyl-5-enolpyruvyl-6-hydroxy-3-cyclohexene-1-carboxylate + CO2 (R08165, EC 2.2.1.9). Catalysed by 2-succinyl-5-enolpyruvyl-6-hydroxy-3-cyclohexene-1-carboxylate synthase: C7J89_10500.
Step 3: 2-Succinyl-5-enolpyruvyl-6-hydroxy-3-cyclohexene-1-carboxylate <=> (1R,6R)-6-Hydroxy-2-succinylcyclohexa-2,4-diene-1-carboxylate. 2-Succinyl-5-enolpyruvyl-6-hydroxy-3-cyclohexene-1-carboxylate <=> (1R,6R)-6-Hydroxy-2-succinylcyclohexa-2,4-diene-1-carboxylate + Pyruvate (R08166, EC 4.2.99.20). Catalysed by 2-succinyl-6-hydroxy-2,4-cyclohexadiene-1-carboxylate synthase: menH (C7J89_10495).
Step 4: (1R,6R)-6-Hydroxy-2-succinylcyclohexa-2,4-diene-1-carboxylate <=> 2-Succinylbenzoate. 2-Succinylbenzoate + H2O <=> (1R,6R)-6-Hydroxy-2-succinylcyclohexa-2,4-diene-1-carboxylate (R04031, EC 4.2.1.113). Catalysed by o-succinylbenzoate synthase: menC (C7J89_06975).
Step 5: 2-Succinylbenzoate <=> 2-Succinylbenzoyl-CoA. ATP + 2-Succinylbenzoate + CoA <=> AMP + Diphosphate + 2-Succinylbenzoyl-CoA (R04030, EC 6.2.1.26). Catalysed by o-succinylbenzoate---CoA ligase: menE (C7J89_06970).
Step 6: 2-Succinylbenzoyl-CoA <=> 1,4-Dihydroxy-2-naphthoyl-CoA. 2-Succinylbenzoyl-CoA <=> 1,4-Dihydroxy-2-naphthoyl-CoA + H2O (R07263, EC 4.1.3.36). Catalysed by naphthoate synthase: C7J89_10490.
Step 7: 1,4-Dihydroxy-2-naphthoyl-CoA <=> 1,4-Dihydroxy-2-naphthoate. 1,4-Dihydroxy-2-naphthoyl-CoA + H2O <=> 1,4-Dihydroxy-2-naphthoate + CoA (R07262, EC 3.1.2.28). Catalysed by 1,4-dihydroxy-2-naphthoyl-CoA hydrolase: C7J89_11230.
Step 8: 1,4-Dihydroxy-2-naphthoate + all-trans-Polyprenyl diphosphate <=> Demethylmenaquinol. all-trans-Polyprenyl diphosphate + 1,4-Dihydroxy-2-naphthoate <=> Demethylmenaquinol + Diphosphate + CO2 (R10757, EC 2.5.1.74). Catalysed by 1,4-dihydroxy-2-naphthoate polyprenyltransferase: C7J89_10510.
Step 9: Demethylmenaquinol <=> Menaquinol. Demethylmenaquinol + S-Adenosyl-L-methionine <=> Menaquinol + S-Adenosyl-L-homocysteine (R09736, EC 2.1.1.163). Catalysed by demethylmenaquinone methyltransferase / 2-methoxy-6-polyprenyl-1,4-benzoquinol methylase: C7J89_08475.

## Siroheme biosynthesis, glutamyl-tRNA => siroheme (module M00846, complete in this genome)
Step 1: L-Glutamyl-tRNA(Glu) <=> (S)-4-Amino-5-oxopentanoate. L-Glutamyl-tRNA(Glu) + NADPH + H+ <=> (S)-4-Amino-5-oxopentanoate + tRNA(Glu) + NADP+ (R04109, EC 1.2.1.70). Catalysed by glutamyl-tRNA reductase: C7J89_07555.
Step 2: (S)-4-Amino-5-oxopentanoate <=> 5-Aminolevulinate. 5-Aminolevulinate <=> (S)-4-Amino-5-oxopentanoate (R02272, EC 5.4.3.8). Catalysed by glutamate-1-semialdehyde 2,1-aminomutase: C7J89_06160, hemL (C7J89_07580).
Step 3: 5-Aminolevulinate <=> Porphobilinogen. 2 5-Aminolevulinate <=> Porphobilinogen + 2 H2O (R00036, EC 4.2.1.24). Catalysed by porphobilinogen synthase: C7J89_07575.
Step 4: Porphobilinogen <=> Hydroxymethylbilane. 4 Porphobilinogen + H2O <=> Hydroxymethylbilane + 4 Ammonia (R00084, EC 2.5.1.61). Catalysed by hydroxymethylbilane synthase: C7J89_07565.
Step 5: Hydroxymethylbilane <=> Uroporphyrinogen III. Hydroxymethylbilane <=> Uroporphyrinogen III + H2O (R03165, EC 4.2.1.75). Catalysed by uroporphyrinogen-III synthase: C7J89_07570.
Step 6: Uroporphyrinogen III <=> Precorrin 2. 2 S-Adenosyl-L-methionine + Uroporphyrinogen III <=> 2 S-Adenosyl-L-homocysteine + Precorrin 2 (R03194, EC 2.1.1.107). Catalysed by uroporphyrin-III C-methyltransferase: cobA (C7J89_02850).
Step 7: Precorrin 2 <=> Sirohydrochlorin. Precorrin 2 + NAD+ <=> Sirohydrochlorin + NADH + H+ (R03947, EC 1.3.1.76). Catalysed by precorrin-2 dehydrogenase: C7J89_02860.
Step 8: Sirohydrochlorin <=> Siroheme. Siroheme + 2 H+ <=> Fe2+ + Sirohydrochlorin (R02864, EC 4.99.1.4). Catalysed by sirohydrochlorin ferrochelatase: C7J89_02855.

## Shikimate pathway, phosphoenolpyruvate + erythrose-4P => chorismate (module M00022, complete in this genome)
Step 1: Phosphoenolpyruvate + D-Erythrose 4-phosphate <=> 2-Dehydro-3-deoxy-D-arabino-heptonate 7-phosphate. Phosphoenolpyruvate + D-Erythrose 4-phosphate + H2O <=> 2-Dehydro-3-deoxy-D-arabino-heptonate 7-phosphate + Orthophosphate (R01826, EC 2.5.1.54). Catalysed by 3-deoxy-7-phosphoheptulonate synthase / chorismate mutase: C7J89_07230.
Step 2: 2-Dehydro-3-deoxy-D-arabino-heptonate 7-phosphate <=> 3-Dehydroquinate. 2-Dehydro-3-deoxy-D-arabino-heptonate 7-phosphate <=> 3-Dehydroquinate + Orthophosphate (R03083, EC 4.2.3.4). Catalysed by 3-dehydroquinate synthase: C7J89_08495.
Step 3: 3-Dehydroquinate <=> 3-Dehydroshikimate. 3-Dehydroquinate <=> 3-Dehydroshikimate + H2O (R03084, EC 4.2.1.10). Catalysed by 3-dehydroquinate dehydratase I: C7J89_11420.
Step 4: 3-Dehydroshikimate <=> Shikimate. Shikimate + NADP+ <=> 3-Dehydroshikimate + NADPH + H+ (R02413, EC 1.1.1.25). Catalysed by shikimate dehydrogenase: aroE (C7J89_07900).
Step 5: Shikimate <=> Shikimate 3-phosphate. ATP + Shikimate <=> ADP + Shikimate 3-phosphate (R02412, EC 2.7.1.71). Catalysed by shikimate kinase: C7J89_08190.
Step 6: Shikimate 3-phosphate <=> 5-O-(1-Carboxyvinyl)-3-phosphoshikimate. Phosphoenolpyruvate + Shikimate 3-phosphate <=> Orthophosphate + 5-O-(1-Carboxyvinyl)-3-phosphoshikimate (R03460, EC 2.5.1.19). Catalysed by 3-phosphoshikimate 1-carboxyvinyltransferase: aroA (C7J89_08500).
Step 7: 5-O-(1-Carboxyvinyl)-3-phosphoshikimate <=> Chorismate. 5-O-(1-Carboxyvinyl)-3-phosphoshikimate <=> Chorismate + Orthophosphate (R01714, EC 4.2.3.5). Catalysed by chorismate synthase: C7J89_08490.

## Tryptophan biosynthesis, chorismate => tryptophan (module M00023, complete in this genome)
Step 1: Chorismate <=> Anthranilate. Chorismate + Ammonia <=> Anthranilate + Pyruvate + H2O (R00985, EC 4.1.3.27). Catalysed by anthranilate synthase component I: C7J89_08975; anthranilate synthase component II: C7J89_08970. Alternatively: Chorismate + L-Glutamine <=> Anthranilate + Pyruvate + L-Glutamate (R00986, EC 4.1.3.27). Catalysed by anthranilate synthase component I: C7J89_08975; anthranilate synthase component II: C7J89_08970.
Step 2: Anthranilate <=> N-(5-Phospho-D-ribosyl)anthranilate. N-(5-Phospho-D-ribosyl)anthranilate + Diphosphate <=> Anthranilate + 5-Phospho-alpha-D-ribose 1-diphosphate (R01073, EC 2.4.2.18). Catalysed by anthranilate phosphoribosyltransferase: trpD (C7J89_08965).
Step 3: N-(5-Phospho-D-ribosyl)anthranilate <=> 1-(2-Carboxyphenylamino)-1-deoxy-D-ribulose 5-phosphate (R03509, EC 5.3.1.24). Catalysed by phosphoribosylanthranilate isomerase: C7J89_08955.
Step 4: 1-(2-Carboxyphenylamino)-1-deoxy-D-ribulose 5-phosphate <=> Indoleglycerol phosphate. 1-(2-Carboxyphenylamino)-1-deoxy-D-ribulose 5-phosphate <=> Indoleglycerol phosphate + CO2 + H2O (R03508, EC 4.1.1.48). Catalysed by indole-3-glycerol phosphate synthase: C7J89_08960.
Step 5: Indoleglycerol phosphate <=> L-Tryptophan. L-Serine + Indoleglycerol phosphate <=> L-Tryptophan + D-Glyceraldehyde 3-phosphate + H2O (R02722, EC 4.2.1.20). Catalysed by tryptophan synthase alpha chain: C7J89_08945; tryptophan synthase beta chain: trpB (C7J89_08950).

## Threonine biosynthesis, aspartate => homoserine => threonine (module M00018, complete in this genome)
Step 1: L-Aspartate <=> 4-Phospho-L-aspartate. ATP + L-Aspartate <=> ADP + 4-Phospho-L-aspartate (R00480, EC 2.7.2.4). Catalysed by aspartate kinase: C7J89_08870, C7J89_09185.
Step 2: 4-Phospho-L-aspartate <=> L-Aspartate 4-semialdehyde. L-Aspartate 4-semialdehyde + Orthophosphate + NADP+ <=> 4-Phospho-L-aspartate + NADPH + H+ (R02291, EC 1.2.1.11). Catalysed by aspartate-semialdehyde dehydrogenase: C7J89_08865.
Step 3: L-Aspartate 4-semialdehyde <=> L-Homoserine. L-Homoserine + NAD+ <=> L-Aspartate 4-semialdehyde + NADH + H+ (R01773, EC 1.1.1.3). Catalysed by homoserine dehydrogenase: C7J89_09180. Alternatively: L-Homoserine + NADP+ <=> L-Aspartate 4-semialdehyde + NADPH + H+ (R01775, EC 1.1.1.3). Catalysed by homoserine dehydrogenase: C7J89_09180.
Step 4: L-Homoserine <=> O-Phospho-L-homoserine. ATP + L-Homoserine <=> ADP + O-Phospho-L-homoserine (R01771, EC 2.7.1.39). Catalysed by homoserine kinase: C7J89_09170.
Step 5: O-Phospho-L-homoserine <=> L-Threonine. O-Phospho-L-homoserine + H2O <=> L-Threonine + Orthophosphate (R01466, EC 4.2.3.1). Catalysed by threonine synthase: C7J89_09175.

## Pantothenate biosynthesis, valine/L-aspartate => pantothenate (module M00119, complete in this genome)
Step 1: L-Valine <=> 3-Methyl-2-oxobutanoic acid. Reaction R01214 (C7J89_12670), as in step 5 of module M00019.
Step 2: 3-Methyl-2-oxobutanoic acid <=> 2-Dehydropantoate. 5,10-Methylenetetrahydrofolate + 3-Methyl-2-oxobutanoic acid + H2O <=> Tetrahydrofolate + 2-Dehydropantoate (R01226, EC 2.1.2.11). Catalysed by 3-methyl-2-oxobutanoate hydroxymethyltransferase: panB (C7J89_03040).
Step 3: 2-Dehydropantoate <=> (R)-Pantoate. (R)-Pantoate + NADP+ <=> 2-Dehydropantoate + NADPH + H+ (R02472, EC 1.1.1.169). Catalysed by 2-dehydropantoate 2-reductase: C7J89_00680, C7J89_03035, C7J89_03215.
Step 4: New starting compound: L-Aspartate <=> beta-Alanine. L-Aspartate <=> beta-Alanine + CO2 (R00489, EC 4.1.1.11). Catalysed by aspartate 1-decarboxylase: C7J89_03050.
Step 5: (R)-Pantoate + beta-Alanine <=> Pantothenate. ATP + (R)-Pantoate + beta-Alanine <=> AMP + Diphosphate + Pantothenate (R02473, EC 6.3.2.1). Catalysed by pantoate--beta-alanine ligase: C7J89_03045.

## Leucine biosynthesis, 2-oxoisovalerate => 2-oxoisocaproate (module M00432, complete in this genome)
Step 1: 3-Methyl-2-oxobutanoic acid + Acetyl-CoA <=> alpha-Isopropylmalate. alpha-Isopropylmalate + CoA <=> Acetyl-CoA + 3-Methyl-2-oxobutanoic acid + H2O (R01213, EC 2.3.3.13). Catalysed by 2-isopropylmalate synthase: C7J89_05680.
Step 2: alpha-Isopropylmalate <=> (2R,3S)-3-Isopropylmalate. alpha-Isopropylmalate <=> 2-Isopropylmaleate + H2O (R03968, EC 4.2.1.33). Catalysed by 3-isopropylmalate/(R)-2-methylmalate dehydratase large subunit: leuC (C7J89_05670); 3-isopropylmalate/(R)-2-methylmalate dehydratase small subunit: leuD (C7J89_05665). Then: (2R,3S)-3-Isopropylmalate <=> 2-Isopropylmaleate + H2O (R04001, EC 4.2.1.33). Catalysed by 3-isopropylmalate/(R)-2-methylmalate dehydratase large subunit: leuC; 3-isopropylmalate/(R)-2-methylmalate dehydratase small subunit: leuD.
Step 3: (2R,3S)-3-Isopropylmalate => 4-Methyl-2-oxopentanoate. (2R,3S)-3-Isopropylmalate + NAD+ <=> (2S)-2-Isopropyl-3-oxosuccinate + NADH + H+ (R04426, EC 1.1.1.85). Catalysed by 3-isopropylmalate dehydrogenase: leuB (C7J89_05675). Then: 4-Methyl-2-oxopentanoate + CO2 <=> (2S)-2-Isopropyl-3-oxosuccinate (R01652). Non-enzymatic.

## C10-C20 isoprenoid biosynthesis, bacteria (module M00364, complete in this genome)
Step 1: Dimethylallyl diphosphate + Isopentenyl diphosphate <=> Geranyl diphosphate. Dimethylallyl diphosphate + Isopentenyl diphosphate <=> Diphosphate + Geranyl diphosphate (R01658, EC 2.5.1.1). Catalysed by geranylgeranyl diphosphate synthase, type II: C7J89_08270.
Step 2: Geranyl diphosphate + Isopentenyl diphosphate <=> trans,trans-Farnesyl diphosphate. Geranyl diphosphate + Isopentenyl diphosphate <=> Diphosphate + trans,trans-Farnesyl diphosphate (R02003, EC 2.5.1.10). Catalysed by geranylgeranyl diphosphate synthase, type II: C7J89_08270.
Step 3: trans,trans-Farnesyl diphosphate + Isopentenyl diphosphate <=> Geranylgeranyl diphosphate. trans,trans-Farnesyl diphosphate + Isopentenyl diphosphate <=> Diphosphate + Geranylgeranyl diphosphate (R02061, EC 2.5.1.29). Catalysed by geranylgeranyl diphosphate synthase, type II: C7J89_08270.

## Staphyloferrin A biosynthesis, L-ornithine => staphyloferrin A (module M00876, complete in this genome)
Step 1: L-Ornithine <=> D-Ornithine (R00672, EC 5.1.1.12). Catalysed by ornithine racemase: C7J89_05045.
Step 2: D-Ornithine + Citrate <=> N5-Citryl-D-ornithine. D-Ornithine + Citrate + ATP <=> N5-Citryl-D-ornithine + AMP + Diphosphate (R12353, EC 6.3.2.58). Catalysed by D-ornithine---citrate ligase: C7J89_05030.
Step 3: N5-Citryl-D-ornithine + Citrate <=> Staphyloferrin A. N5-Citryl-D-ornithine + Citrate + ATP <=> Staphyloferrin A + AMP + Diphosphate (R12354, EC 6.3.2.57). Catalysed by staphyloferrin A synthase: C7J89_05040.

## Cysteine biosynthesis, serine => cysteine (module M00021, complete in this genome)
Step 1: L-Serine <=> O-Acetyl-L-serine. L-Serine + Acetyl-CoA <=> O-Acetyl-L-serine + CoA (R00586, EC 2.3.1.30). Catalysed by serine O-acetyltransferase: cysE (C7J89_13015).
Step 2: O-Acetyl-L-serine + Hydrogen sulfide <=> L-Cysteine. O-Acetyl-L-serine + Hydrogen sulfide <=> L-Cysteine + Acetate (R00897, EC 2.5.1.47). Catalysed by cysteine synthase: cysK (C7J89_00085).

## Histidine biosynthesis, PRPP => histidine (module M00026, partly present)
Step 1: 5-Phospho-alpha-D-ribose 1-diphosphate <=> 1-(5-Phospho-D-ribosyl)-ATP. 1-(5-Phospho-D-ribosyl)-ATP + Diphosphate <=> ATP + 5-Phospho-alpha-D-ribose 1-diphosphate (R01071, EC 2.4.2.17). Catalysed by ATP phosphoribosyltransferase: C7J89_03870.
Step 2: 1-(5-Phospho-D-ribosyl)-ATP <=> Phosphoribosyl-AMP. 1-(5-Phospho-D-ribosyl)-ATP + H2O <=> Phosphoribosyl-AMP + Diphosphate (R04035, EC 3.6.1.31). Catalysed by phosphoribosyl-AMP cyclohydrolase / phosphoribosyl-ATP pyrophosphohydrolase: C7J89_03835.
Step 3: Phosphoribosyl-AMP <=> 5-(5-Phospho-D-ribosylaminoformimino)-1-(5-phosphoribosyl)-imidazole-4-carboxamide. Phosphoribosyl-AMP + H2O <=> 5-(5-Phospho-D-ribosylaminoformimino)-1-(5-phosphoribosyl)-imidazole-4-carboxamide (R04037, EC 3.5.4.19). Catalysed by phosphoribosyl-AMP cyclohydrolase / phosphoribosyl-ATP pyrophosphohydrolase: C7J89_03835.
Step 4: 5-(5-Phospho-D-ribosylaminoformimino)-1-(5-phosphoribosyl)-imidazole-4-carboxamide <=> N-(5'-Phospho-D-1'-ribulosylformimino)-5-amino-1-(5''-phospho-D-ribosyl)-4-imidazolecarboxamide (R04640, EC 5.3.1.16). Catalysed by phosphoribosylformimino-5-aminoimidazole carboxamide ribotide isomerase: C7J89_03845.
Step 5: N-(5'-Phospho-D-1'-ribulosylformimino)-5-amino-1-(5''-phospho-D-ribosyl)-4-imidazolecarboxamide <=> D-erythro-1-(Imidazol-4-yl)glycerol 3-phosphate. N-(5'-Phospho-D-1'-ribulosylformimino)-5-amino-1-(5''-phospho-D-ribosyl)-4-imidazolecarboxamide + L-Glutamine <=> D-erythro-1-(Imidazol-4-yl)glycerol 3-phosphate + 1-(5'-Phosphoribosyl)-5-amino-4-imidazolecarboxamide + L-Glutamate (R04558, EC 4.3.2.10). Catalysed by imidazole glycerol-phosphate synthase subunit HisF: C7J89_03840; imidazole glycerol-phosphate synthase subunit HisH: hisH (C7J89_03850).
Step 6: D-erythro-1-(Imidazol-4-yl)glycerol 3-phosphate <=> 3-(Imidazol-4-yl)-2-oxopropyl phosphate. D-erythro-1-(Imidazol-4-yl)glycerol 3-phosphate <=> 3-(Imidazol-4-yl)-2-oxopropyl phosphate + H2O (R03457, EC 4.2.1.19). Catalysed by imidazoleglycerol-phosphate dehydratase: C7J89_03855.
Step 7: 3-(Imidazol-4-yl)-2-oxopropyl phosphate <=> L-Histidinol phosphate. L-Histidinol phosphate + 2-Oxoglutarate <=> 3-(Imidazol-4-yl)-2-oxopropyl phosphate + L-Glutamate (R03243, EC 2.6.1.9). Catalysed by histidinol-phosphate aminotransferase: C7J89_03860, hisC (C7J89_11865).
Step 8: L-Histidinol phosphate <=> L-Histidinol. Reaction R03013. No gene is listed for this step.
Step 9: L-Histidinol <=> L-Histidinal. L-Histidinol + NAD+ <=> L-Histidinal + NADH + H+ (R03012, EC 1.1.1.23). Catalysed by histidinol dehydrogenase: C7J89_03865.
Step 10: L-Histidinal <=> L-Histidine. L-Histidinal + H2O + NAD+ <=> L-Histidine + NADH + H+ (R01163, EC 1.1.1.23). Catalysed by histidinol dehydrogenase: C7J89_03865.

## Heme biosynthesis, plants and bacteria, glutamate => heme (module M00121, partly present)
Step 1: L-Glutamate <=> L-Glutamyl-tRNA(Glu). Reaction R05578. No gene is listed for this step.
Step 2: L-Glutamyl-tRNA(Glu) <=> (S)-4-Amino-5-oxopentanoate. Reaction R04109 (C7J89_07555), as in step 1 of module M00846.
Step 3: (S)-4-Amino-5-oxopentanoate <=> 5-Aminolevulinate. Reaction R02272 (C7J89_06160, hemL), as in step 2 of module M00846.
Step 4: 5-Aminolevulinate <=> Porphobilinogen. Reaction R00036 (C7J89_07575), as in step 3 of module M00846.
Step 5: Porphobilinogen <=> Hydroxymethylbilane. Reaction R00084 (C7J89_07565), as in step 4 of module M00846.
Step 6: Hydroxymethylbilane <=> Uroporphyrinogen III. Reaction R03165 (C7J89_07570), as in step 5 of module M00846.
Step 7: Uroporphyrinogen III <=> Coproporphyrinogen III. Uroporphyrinogen III <=> Coproporphyrinogen III + 4 CO2 (R03197, EC 4.1.1.37). Catalysed by uroporphyrinogen decarboxylase: C7J89_06780.
Step 8: Coproporphyrinogen III <=> Protoporphyrinogen IX. Reaction R03220 or R06895. No gene is listed for this step.
Step 9: Protoporphyrinogen IX <=> Protoporphyrin. Protoporphyrinogen IX + 3 Oxygen <=> Protoporphyrin + 3 Hydrogen peroxide (R03222, EC 1.3.3.4). Catalysed by protoporphyrinogen/coproporphyrinogen III oxidase: C7J89_06790.
Step 10: Protoporphyrin <=> Heme. Protoporphyrin + Fe2+ <=> Heme + 2 H+ (R00310, EC 4.98.1.1). Catalysed by protoporphyrin/coproporphyrin ferrochelatase: hemH (C7J89_06785).

## Lysine biosynthesis, DAP aminotransferase pathway, aspartate => lysine (module M00527, partly present)
Step 1: L-Aspartate <=> 4-Phospho-L-aspartate. Reaction R00480 (C7J89_08870, C7J89_09185), as in step 1 of module M00018.
Step 2: 4-Phospho-L-aspartate <=> L-Aspartate 4-semialdehyde. Reaction R02291 (C7J89_08865), as in step 2 of module M00018.
Step 3: L-Aspartate 4-semialdehyde <=> (2S,4S)-4-Hydroxy-2,3,4,5-tetrahydrodipicolinate. L-Aspartate 4-semialdehyde + Pyruvate <=> (2S,4S)-4-Hydroxy-2,3,4,5-tetrahydrodipicolinate + H2O (R10147, EC 4.3.3.7). Catalysed by 4-hydroxy-tetrahydrodipicolinate synthase: C7J89_08860.
Step 4: (2S,4S)-4-Hydroxy-2,3,4,5-tetrahydrodipicolinate <=> 2,3,4,5-Tetrahydrodipicolinate. 2,3,4,5-Tetrahydrodipicolinate + NAD+ + H2O <=> (2S,4S)-4-Hydroxy-2,3,4,5-tetrahydrodipicolinate + NADH + H+ (R04198, EC 1.17.1.8). Catalysed by 4-hydroxy-tetrahydrodipicolinate reductase: C7J89_08855. Alternatively: 2,3,4,5-Tetrahydrodipicolinate + NADP+ + H2O <=> (2S,4S)-4-Hydroxy-2,3,4,5-tetrahydrodipicolinate + NADPH + H+ (R04199, EC 1.17.1.8). Catalysed by 4-hydroxy-tetrahydrodipicolinate reductase: C7J89_08855.
Step 5: 2,3,4,5-Tetrahydrodipicolinate <=> LL-2,6-Diaminoheptanedioate. Reaction R07613. No gene is listed for this step.
Step 6: LL-2,6-Diaminoheptanedioate <=> meso-2,6-Diaminoheptanedioate. Reaction R02735. No gene is listed for this step.
Step 7: meso-2,6-Diaminoheptanedioate <=> L-Lysine. meso-2,6-Diaminoheptanedioate <=> L-Lysine + CO2 (R00451, EC 4.1.1.20). Catalysed by diaminopimelate decarboxylase: lysA (C7J89_08835).

## C5 isoprenoid biosynthesis, mevalonate pathway (module M00095, partly present)
Step 1: Acetyl-CoA <=> Acetoacetyl-CoA. 2 Acetyl-CoA <=> CoA + Acetoacetyl-CoA (R00238, EC 2.3.1.16, 2.3.1.9). Catalysed by acetyl-CoA C-acetyltransferase: C7J89_03500, C7J89_12590; acetyl-CoA acyltransferase: C7J89_02675.
Step 2: Acetoacetyl-CoA + Acetyl-CoA <=> (S)-3-Hydroxy-3-methylglutaryl-CoA. (S)-3-Hydroxy-3-methylglutaryl-CoA + CoA <=> Acetyl-CoA + H2O + Acetoacetyl-CoA (R01978, EC 2.3.3.10). Catalysed by hydroxymethylglutaryl-CoA synthase: C7J89_03495.
Step 3: (S)-3-Hydroxy-3-methylglutaryl-CoA <=> (R)-Mevalonate. Reaction R02082. No gene is listed for this step.
Step 4: (R)-Mevalonate <=> (R)-5-Phosphomevalonate. ATP + (R)-Mevalonate <=> ADP + (R)-5-Phosphomevalonate (R02245, EC 2.7.1.36). Catalysed by mevalonate kinase: mvk (C7J89_12495).
Step 5: (R)-5-Phosphomevalonate <=> (R)-5-Diphosphomevalonate. ATP + (R)-5-Phosphomevalonate <=> ADP + (R)-5-Diphosphomevalonate (R03245, EC 2.7.4.2). Catalysed by phosphomevalonate kinase: C7J89_12485.
Step 6: (R)-5-Diphosphomevalonate <=> Isopentenyl diphosphate. ATP + (R)-5-Diphosphomevalonate <=> ADP + Orthophosphate + Isopentenyl diphosphate + CO2 (R01121, EC 4.1.1.33). Catalysed by diphosphomevalonate decarboxylase: mvaD (C7J89_12490).
Step 7: Isopentenyl diphosphate <=> Dimethylallyl diphosphate (R01123, EC 5.3.3.2). Catalysed by isopentenyl-diphosphate Delta-isomerase: C7J89_04360.

## Ornithine-ammonia cycle (module M00978, partly present)
Step 1: Ammonia <=> L-Glutamine. ATP + L-Glutamate + Ammonia <=> ADP + Orthophosphate + L-Glutamine (R00253, EC 6.3.1.2). Catalysed by glutamine synthetase: C7J89_02820, glnA (C7J89_09240).
Step 2: L-Glutamine <=> Carbamoyl phosphate. 2 ATP + L-Glutamine + HCO3- + H2O <=> 2 ADP + Orthophosphate + L-Glutamate + Carbamoyl phosphate (R00575, EC 6.3.5.5). Catalysed by carbamoyl-phosphate synthase large subunit: C7J89_09830; carbamoyl-phosphate synthase small subunit: C7J89_09835.
Step 3: Carbamoyl phosphate <=> L-Citrulline. Carbamoyl phosphate + L-Ornithine <=> Orthophosphate + L-Citrulline (R01398, EC 2.1.3.3). Catalysed by ornithine carbamoyltransferase: argF (C7J89_03135).
Step 4: L-Citrulline <=> N-(L-Arginino)succinate. ATP + L-Citrulline + L-Aspartate <=> AMP + Diphosphate + N-(L-Arginino)succinate (R01954, EC 6.3.4.5). Catalysed by argininosuccinate synthase: C7J89_11150.
Step 5: N-(L-Arginino)succinate <=> L-Arginine. N-(L-Arginino)succinate <=> Fumarate + L-Arginine (R01086, EC 4.3.2.1). Catalysed by argininosuccinate lyase: argH (C7J89_11155).
Step 6: L-Arginine <=> CO2 + Ammonia. Reaction R13308. No gene is listed for this step.

## Glyoxylate cycle (module M00012, partly present)
Step 1: Acetyl-CoA + Oxaloacetate <=> Citrate. Citrate + CoA <=> Acetyl-CoA + H2O + Oxaloacetate (R00351, EC 2.3.3.1, 2.3.3.5). Catalysed by citrate synthase: C7J89_07450.
Step 2: Citrate <=> cis-Aconitate. Citrate <=> cis-Aconitate + H2O (R01325, EC 4.2.1.3). Catalysed by aconitate hydratase: acnA (C7J89_09070).
Step 3: cis-Aconitate <=> Isocitrate. Isocitrate <=> cis-Aconitate + H2O (R01900, EC 4.2.1.3). Catalysed by aconitate hydratase: acnA.
Step 4: Isocitrate <=> Glyoxylate. Reaction R00479. No gene is listed for this step.
Step 5: Acetyl-CoA + Glyoxylate => (S)-Malate. Reaction R00472 or R00473 then R10612. No gene is listed for this step.
Step 6: (S)-Malate <=> Oxaloacetate. (S)-Malate + NAD+ <=> Oxaloacetate + NADH + H+ (R00342, EC 1.1.1.37). Catalysed by malate dehydrogenase: mdh (C7J89_02220).

## Staphyloxanthin biosynthesis, bacteria, farnesyl-PP => staphyloxanthin (module M01038, partly present)
Step 1: trans,trans-Farnesyl diphosphate <=> Presqualene diphosphate. 2 trans,trans-Farnesyl diphosphate <=> Diphosphate + Presqualene diphosphate (R00702, EC 2.5.1.21). Catalysed by farnesyl-diphosphate farnesyltransferase: C7J89_00860.
Step 2: Presqualene diphosphate <=> 4,4'-Diapophytoene. Reaction R09793. No gene is listed for this step.
Step 3: 4,4'-Diapophytoene <=> 4,4'-Diaponeurosporene. 4,4'-Diapophytoene + 3 FAD <=> 4,4'-Diaponeurosporene + 3 FADH2 (R07653, EC 1.3.8.2). Catalysed by 4,4'-diapophytoene desaturase: C7J89_02360.
Step 4: 4,4'-Diaponeurosporene => 4,4'-Diaponeurosporen-4-al. 4,4'-Diaponeurosporene + 2 Reduced acceptor + 2 Oxygen <=> 4,4'-Diaponeurosporen-4-al + 2 Acceptor + 3 H2O (R09727, EC 1.14.99.44). Catalysed by diapolycopene oxygenase: C7J89_02350.
Step 5: 4,4'-Diaponeurosporen-4-al => 4,4'-Diaponeurosporenic acid. 4,4'-Diaponeurosporen-4-al + Reduced acceptor + Oxygen <=> 4,4'-Diaponeurosporenic acid + Acceptor + H2O (R09728, EC 1.2.99.-). Catalysed by 4,4'-diapolycopenoate synthase / 4,4'-diaponeurosporenal dehydrogenase: C7J89_05895; diapolycopene oxygenase: C7J89_02350.
Step 6: 4,4'-Diaponeurosporenic acid <=> Glucosyl-4,4'-diaponeurosporenoate (R07655, EC 2.4.1.-). Catalysed by 4,4'-diaponeurosporenoate glycosyltransferase: C7J89_02355.
Step 7: Glucosyl-4,4'-diaponeurosporenoate <=> Staphyloxanthin (R07656, EC 2.3.1.-). Catalysed by glycosyl-4,4'-diaponeurosporenoate acyltransferase: C7J89_02345.

## Phenylalanine biosynthesis, chorismate => phenylpyruvate => phenylalanine (module M00024, partly present)
Step 1: Chorismate <=> Prephenate (R01715, EC 5.4.99.5). Catalysed by chorismate mutase: C7J89_07680; 3-deoxy-7-phosphoheptulonate synthase / chorismate mutase: C7J89_07230.
Step 2: Prephenate <=> Phenylpyruvate. Prephenate <=> Phenylpyruvate + H2O + CO2 (R01373, EC 4.2.1.51). Catalysed by prephenate dehydratase: C7J89_05915.
Step 3: Phenylpyruvate <=> L-Phenylalanine. L-Phenylalanine + 2-Oxoglutarate <=> Phenylpyruvate + L-Glutamate (R00694, EC 2.6.1.9). Catalysed by histidinol-phosphate aminotransferase: C7J89_03860, hisC.

## Further reactions
Presqualene diphosphate <=> Squalene. Presqualene diphosphate + NADPH + H+ <=> Diphosphate + Squalene + NADP+ (R02872, EC 2.5.1.21). Catalysed by farnesyl-diphosphate farnesyltransferase: C7J89_00860.
3-Oxo-OPC8-CoA <=> OPC6-CoA. OPC6-CoA + Acetyl-CoA <=> CoA + 3-Oxo-OPC8-CoA (R07891, EC 2.3.1.16). Catalysed by acetyl-CoA acyltransferase: C7J89_02675.
3-Oxo-OPC6-CoA <=> OPC4-CoA. OPC4-CoA + Acetyl-CoA <=> CoA + 3-Oxo-OPC6-CoA (R07895, EC 2.3.1.16). Catalysed by acetyl-CoA acyltransferase: C7J89_02675.
3-Oxo-OPC4-CoA <=> (+)-7-Isojasmonic acid CoA. (+)-7-Isojasmonic acid CoA + Acetyl-CoA <=> CoA + 3-Oxo-OPC4-CoA (R07899, EC 2.3.1.16). Catalysed by acetyl-CoA acyltransferase: C7J89_02675.
(S)-3-Hydroxy-3-methylglutaryl-CoA <=> (R)-Mevalonate. (R)-Mevalonate + CoA + 2 NAD+ <=> (S)-3-Hydroxy-3-methylglutaryl-CoA + 2 NADH + 2 H+ (R02081, EC 1.1.1.88). Catalysed by hydroxymethylglutaryl-CoA reductase: C7J89_03505.
2-Phosphoglycolate <=> Glycolate. 2-Phosphoglycolate + H2O <=> Glycolate + Orthophosphate (R01334, EC 3.1.3.18). Catalysed by phosphoglycolate phosphatase: C7J89_12665.
Hydrogen peroxide <=> Oxygen. 2 Hydrogen peroxide <=> Oxygen + 2 H2O (R00009, EC 1.11.1.6). Catalysed by catalase: C7J89_02670, C7J89_09150.
Glycine <=> L-Serine. 5,10-Methylenetetrahydrofolate + Glycine + H2O <=> Tetrahydrofolate + L-Serine (R00945, EC 2.1.2.1). Catalysed by glycine hydroxymethyltransferase: C7J89_05410.
Hydroxypyruvate <=> D-Glycerate. D-Glycerate + NAD+ <=> Hydroxypyruvate + NADH + H+ (R01388, EC 1.1.1.26). Catalysed by glyoxylate reductase: C7J89_11300.
Glycine <=> Ammonia. Glycine + Tetrahydrofolate + NAD+ <=> 5,10-Methylenetetrahydrofolate + Ammonia + CO2 + NADH + H+ (R01221, EC 1.4.1.27). Catalysed by glycine cleavage system P protein (glycine dehydrogenase) subunit 1: C7J89_08200; glycine cleavage system P protein (glycine dehydrogenase) subunit 2: C7J89_08205; dihydrolipoyl dehydrogenase: lpdA (C7J89_08285), lpdA (C7J89_10245); glycine cleavage system T protein (aminomethyltransferase): gcvT (C7J89_08195); glycine cleavage system H protein: gcvH (C7J89_11400).
2-Methoxy-6-all-trans-polyprenyl-1,4-benzoquinol <=> 5-Methoxy-2-methyl-3-(all-trans-polyprenyl)benzene-1,4-diol. S-Adenosyl-L-methionine + 2-Methoxy-6-all-trans-polyprenyl-1,4-benzoquinol <=> S-Adenosyl-L-homocysteine + 5-Methoxy-2-methyl-3-(all-trans-polyprenyl)benzene-1,4-diol (R09737, EC 2.1.1.201). Catalysed by demethylmenaquinone methyltransferase / 2-methoxy-6-polyprenyl-1,4-benzoquinol methylase: C7J89_08475.
D-Fructose 6-phosphate <=> D-Mannose 6-phosphate. D-Mannose 6-phosphate <=> D-Fructose 6-phosphate (R00772, EC 5.3.1.8). Catalysed by mannose-6-phosphate isomerase: manA (C7J89_03220), C7J89_05245.
4-(Cytidine 5'-diphospho)-2-C-methyl-D-erythritol <=> 2-Phospho-4-(cytidine 5'-diphospho)-2-C-methyl-D-erythritol. 4-(Cytidine 5'-diphospho)-2-C-methyl-D-erythritol + ATP <=> 2-Phospho-4-(cytidine 5'-diphospho)-2-C-methyl-D-erythritol + ADP (R05634, EC 2.7.1.148). Catalysed by 4-diphosphocytidyl-2-C-methyl-D-erythritol kinase: C7J89_00180.
Anthraniloyl-CoA <=> 2-Methylquinolin-4-ol. Anthraniloyl-CoA + 2 Malonyl-CoA <=> 2-Methylquinolin-4-ol + 3 CO2 + 3 CoA (R12049, EC 2.3.1.-). Catalysed by acyl carrier protein: C7J89_09660.
Indoleglycerol phosphate <=> Indole. Indoleglycerol phosphate <=> Indole + D-Glyceraldehyde 3-phosphate (R02340, EC 4.2.1.20). Catalysed by tryptophan synthase alpha chain: C7J89_08945; tryptophan synthase beta chain: trpB.
L-Methionine <=> S-Adenosyl-L-methionine. Orthophosphate + Diphosphate + S-Adenosyl-L-methionine <=> ATP + L-Methionine + H2O (R00177, EC 2.5.1.6). Catalysed by S-adenosylmethionine synthetase: C7J89_07000.
Fe-coproporphyrin III <=> Heme. Fe-coproporphyrin III + 2 Hydrogen peroxide <=> Heme + 2 CO2 + 4 H2O (R11522, EC 1.3.98.5). Catalysed by hydrogen peroxide-dependent heme synthase: C7J89_12510.
L-Arogenate <=> L-Phenylalanine. L-Arogenate <=> L-Phenylalanine + H2O + CO2 (R00691, EC 4.2.1.51). Catalysed by prephenate dehydratase: C7J89_05915.
trans,trans-Farnesyl diphosphate <=> di-trans,poly-cis-Undecaprenyl diphosphate. trans,trans-Farnesyl diphosphate + 8 Isopentenyl diphosphate <=> di-trans,poly-cis-Undecaprenyl diphosphate + 8 Diphosphate (R06447, EC 2.5.1.31). Catalysed by undecaprenyl diphosphate synthase: C7J89_09500.
trans,trans-Farnesyl diphosphate <=> all-trans-Heptaprenyl diphosphate. trans,trans-Farnesyl diphosphate + 4 Isopentenyl diphosphate <=> all-trans-Heptaprenyl diphosphate + 4 Diphosphate (R09247, EC 2.5.1.30). Catalysed by heptaprenyl diphosphate synthase component 1: C7J89_08470; heptaprenyl diphosphate synthase component 2: C7J89_08480.
Acyl-carrier protein + Malonyl-CoA <=> Malonyl-[acyl-carrier protein]. Malonyl-CoA + Acyl-carrier protein <=> CoA + Malonyl-[acyl-carrier protein] (R01626, EC 2.3.1.39). Catalysed by [acyl-carrier-protein] S-malonyltransferase: fabD (C7J89_09670).
Acetyl-CoA <=> Malonyl-CoA. ATP + Acetyl-CoA + HCO3- <=> ADP + Orthophosphate + Malonyl-CoA (R00742, EC 6.4.1.2). Catalysed by acetyl-CoA carboxylase, biotin carboxylase subunit: C7J89_07870, accC (C7J89_08245); acetyl-CoA carboxylase carboxyl transferase subunit alpha: C7J89_07430; acetyl-CoA carboxylase carboxyl transferase subunit beta: C7J89_07425; acetyl-CoA carboxylase biotin carboxyl carrier protein: C7J89_07865, accB (C7J89_08240).
Acetaldehyde <=> Acetate. Acetaldehyde + NAD+ + H2O <=> Acetate + NADH + H+ (R00710, EC 1.2.1.3). Catalysed by aldehyde dehydrogenase (NAD+): C7J89_02190, C7J89_05365.
